Peptidoglycan biosynthesis in Roseburia faecis (metagenomic species pangenome msp_0015)
Subsystem of Gut microbiome atlas model msp_0015, a genome-scale metabolic model of Roseburia faecis (metagenomic species pangenome msp_0015). It holds 8 reactions.
The model file names no subsystems; reactions are grouped by the subsystem or pathway that their identifiers have in BiGG, VMH, KEGG or MetaCyc, so a group may be only a fragment of its pathway.

1. UDP-N-acetylmuramoyl-L-alanyl-D-glutamyl-L-lysine:alanyl-D-alanine, EC 6.3.2.10
   ATP + Ala-Ala + UDP-N-acetylmuramoyl-L-alanyl-D-glutamyl-L-lysine -> ADP + Phosphate + H+ + UDP-N-acetylmuramoyl-L-alanyl-D-glutamyl-L-lysyl-D-alanyl-D-alanine  (cytosol)

2. UDP-N-acetylmuramoyl-L-alanyl-D-glutamyl-L-lysine:alanyl-D-alanine, EC 6.3.2.10
   ATP + Ala-Ala + UDP-N-acetylmuramoyl-L-alanyl-gamma-D-glutamyl-L-lysine -> ADP + Phosphate + H+ + UDPMurAc(oyl-L-Ala-D-gamma-Glu-L-Lys-D-Ala-D-Ala)  (cytosol)

3. UDPMurAc(oyl-L-Ala-D-gamma-Glu-L-Lys-D-Ala-D-Ala):undecaprenyl-, EC 2.7.8.13
   Undecaprenylphosphate + UDPMurAc(oyl-L-Ala-D-gamma-Glu-L-Lys-D-Ala-D-Ala) <-> UMP + MurAc(oyl-L-Ala-D-gamma-Glu-L-Lys-D-Ala-D-Ala)-diphospho- undecaprenol  (cytosol)

4. UDPMurAc(oyl-L-Ala-D-gamma-Glu-L-Lys-D-Ala-D-Ala):undecaprenyl-, EC 2.7.8.13
   Undecaprenylphosphate + UDP-N-acetylmuramoyl-L-alanyl-D-glutamyl-6-carboxy-L-lysyl-D-alanyl- D-alanine <-> UMP + Undecaprenyl-diphospho-N-acetylmuramoyl-L-alanyl-D-glutamyl-meso-2-6-diaminopimeloyl-D-alanyl-D-alanine  (cytosol)

5. UDP-N-acetylglucosamine-N-acetylmuramyl-(pentapeptide)pyrophosphoryl-undecaprenol N-acetylglucosamine transferase, EC 2.4.1.227
   UDP-N-acetylglucosamine + Undecaprenyl-diphospho-N-acetylmuramoyl-L-alanyl-D-glutamyl-meso-2-6-diaminopimeloyl-D-alanyl-D-alanine <-> UDP + Undecaprenyl-diphospho-N-acetylmuramoyl--N-acetylglucosamine-L-ala-D-glu-meso-2-6-diaminopimeloyl-D-ala-D-ala  (cytosol)

6. UDP-N-acetylglucosamine-N-acetylmuramyl-(pentapeptide)pyrophosphoryl-undecaprenol N-acetylglucosamine transferase, EC 2.4.1.227
   UDP-N-acetylglucosamine + MurAc(oyl-L-Ala-D-gamma-Glu-L-Lys-D-Ala-D-Ala)-diphospho- undecaprenol <-> UDP + Undecaprenyl-diphospho-N-acetylmuramoyl-(N-acetylglucosamine)-L-alanyl-gamma-D-glutamyl-L-lysyl-D-alanyl-D-alanine  (cytosol)

7. Undecaprenyl-diphospho-N-acetylmuramoyl-(N-acetylglucosamine)-, EC 6.3.1.2
   ATP + NH3 + Undecaprenyl-diphospho-N-acetylmuramoyl-(N-acetylglucosamine)-L-alanyl-gamma-D-glutamyl-L-lysyl-D-alanyl-D-alanine -> ADP + Phosphate + H+ + Undecaprenyl-diphospho-N-acetylmuramoyl-(N-acetylglucosamine)-L-alanyl-D-isoglutaminyl-L-lysyl-D-alanyl-D-alanine  (cytosol)

8. Undecaprenyl-diphosphate phosphohydrolase, EC 3.6.1.27
   H2O + Bactoprenyl diphosphate -> Phosphate + H+ + Undecaprenylphosphate  (cytosol)